One subsystem of Generated by homology with MetaCyc database (JunGeng/Microbiota-D3), a genome-scale metabolic model of Granulicatella elegans ATCC 700633: 15 reactions and 15 genes.

1. L-lactate dehydrogenase, EC 1.1.1.27
   (S)-lactate + NAD+ <=> NADH + H+ + pyruvate  (system)
   Genes: WP_006703322.1
   Rhea 23447; KEGG R00703

2. D-lactate dehydrogenase, EC 1.1.1.28
   NADH + H+ + pyruvate => (R)-lactate + NAD+  (system)
   Genes: WP_006703262.1
   Rhea 16371; KEGG R00704

3. 2,3-bisphosphoglycerate-dependent phosphoglycerate mutase, EC 5.4.2.11
   2-phospho-D-glycerate <=> 3-phospho-D-glycerate  (system)
   Genes: WP_006703946.1

4. phosphoglycerate kinase;3-phosphoglycerate kinase, EC 2.7.2.3
   ATP + 3-phospho-D-glycerate <=> ADP + 3-phospho-D-glyceroyl-phosphate  (system)
   Genes: WP_006703956.1
   Rhea 14804; KEGG R01512

5. glyceraldehyde-3-phosphate dehydrogenase;NAD-dependent glyceraldehyde-3-phosphate dehydrogenase;NAD+-dependent glyceraldehyde-3-phosphate dehydrogenase;glyceraldehyde 3-phosphate dehydrogenase, EC 1.2.1.12
   D-glyceraldehyde 3-phosphate + NAD+ + phosphate <=> 3-phospho-D-glyceroyl-phosphate + NADH + H+  (system)
   Genes: WP_006703955.1
   Rhea 10303; KEGG R01061

6. glucokinase;alpha-D-glucopyranose 6-kinase;ATP:D-glucose 6-phosphotransferase;hexokinase, EC 2.7.1.1, 2.7.1.2
   ATP + D-Glucose => ADP + D-glucose-6-phosphate + H+  (system)
   Genes: WP_020991389.1 or WP_156902324.1
   Rhea 17825; KEGG R01786, R00299

7. glucose-6-phosphate dehydrogenase;glucose-6-phosphate 1-dehydrogenase;NADP+-dependent glucose-6-phosphate dehydrogenase, EC 1.1.1.49
   D-glucose-6-phosphate + NADP+ => 6-phospho D-glucono-1,5-lactone + NADPH + H+  (system)
   Genes: WP_006703066.1
   Rhea 15842; KEGG R02736

8. phosphohexose isomerase;phosphoglucose isomerase;glucose-6-phosphate isomerase;Glucose-6-phosphate isomerase;glucose 6-phosphate isomerase, EC 5.3.1.9
   D-glucose-6-phosphate <=> beta-D-fructofuranose 6-phosphate  (system)
   Genes: WP_006702337.1
   Rhea 11819; KEGG R00771

9. fructokinase;ATP:D-fructose 6-phosphotransferase;manno(fructo)kinase, EC 2.7.1.4
   ATP + beta-D-fructofuranose => ADP + beta-D-fructofuranose 6-phosphate + H+  (system)
   Genes: WP_006703928.1
   Rhea 16126; KEGG R00760

10. alcohol dehydrogenase;ethanol dehydrogenase;NAD-dependent alcohol dehydrogenase;ethanol:NAD+ oxidoreductase, EC 1.1.1.1
   ethanol + NAD+ <=> acetaldehyde + NADH + H+  (system)
   Genes: WP_006702511.1
   Rhea 25293; KEGG R00754

11. acetaldehyde dehydrogenase (acylating);acetaldehyde dehydrogenase (acetylating);acylating aldehyde dehydrogenase, EC 1.2.1.10
   acetaldehyde + CoA + NAD+ <=> acetyl-CoA + NADH + H+  (system)
   Genes: WP_006702511.1
   Rhea 23291; KEGG R00228

12. phosphate acetyltransferase;phosphotransacetylase, EC 2.3.1.8
   acetyl-CoA + phosphate <=> acetyl phosphate + CoA  (system)
   Genes: WP_006703016.1
   Rhea 19524; KEGG R00230

13. enolase;phosphoglycerate enolase;phosphopyruvate hydratase, EC 4.2.1.11
   2-phospho-D-glycerate <=> phosphoenolpyruvate + H2O  (system)
   Genes: WP_006703959.1
   Rhea 10167; KEGG R00658

14. pyruvate kinase, EC 2.7.1.40
   ADP + phosphoenolpyruvate + H+ => ATP + pyruvate  (system)
   Genes: WP_006702862.1
   Rhea 18157; KEGG R00200

15. xylulose-5-phosphate phosphoketolase;D-xylulose-5-phosphate D-glyceraldehyde-3-phosphate-lyase (adding phosphate acetyl-phosphate-forming);D-xylulose 5-phosphate phosphoketolase, EC 4.1.2.9
   phosphate + D-xylulose 5-phosphate => acetyl phosphate + D-glyceraldehyde 3-phosphate + H2O  (system)
   Genes: WP_006703212.1
   Rhea 10469; KEGG R01621

Subsystem: heterolactic fermentation